Fatty acid biosynthesis in Lactiplantibacillus plantarum
Subsystem of Lactobacillus plantarum strain GB-LP1 (Tjmoutinho/Lactobacillus), a genome-scale metabolic model of Lactiplantibacillus plantarum. It holds 18 reactions and 5 genes.
The model file names no subsystems; reactions are grouped by the subsystem or pathway that their identifiers have in BiGG, VMH, KEGG or MetaCyc, so a group may be only a fragment of its pathway.

reaction | equation | compartment | EC | gene rule | PMID
rxn05324_c: Dodecanoyl-[acyl-carrier protein]:malonyl-CoA C-acyltransferase(decarboxylating, oxoacyl- and enoyl-reducing) | NADH + 2 H+ + (2E)-Dodecenoyl-[acp] -> NAD + Dodecanoyl-ACP | cytosol | 1.3.1.9, 2.3.1.86 | 1590_._551_._peg_._1371 | -
rxn05345_c: dodecanoyl-[acyl-carrier-protein]:malonyl-[acyl-carrier-protein] C-acyltransferase (decarboxylating) | Dodecanoyl-ACP + Malonyl-acyl-carrierprotein- -> CO2 + 3-oxotetradecanoyl-acp + ACP | cytosol | 2.3.1.179, 2.3.1.180, 2.3.1.41 | (1590_._551_._peg_._1361 or 1590_._551_._peg_._490) and 1590_._551_._peg_._1365 | -
rxn05458_c: [Acyl-carrier-protein] acetyltransferase | CoA + H+ + hexadecanoyl-acp <-> Palmitoyl-CoA + ACP | cytosol | - | 1590_._551_._peg_._1363 | -
rxn05465_c: Malonyl-CoA:[acyl-carrier-protein] S-malonyltransferase | H+ + Malonyl-CoA + ACP <-> CoA + Malonyl-acyl-carrierprotein- | cytosol | 2.3.1.39, 2.3.1.85, 2.3.1.86 | 1590_._551_._peg_._1363 | -
rxn05346_c: butyryl-[acyl-carrier protein]:malonyl-[acyl-carrier-protein] C-acyltransferase (decarboxylating) | Butyryl-ACP + Malonyl-acyl-carrierprotein- -> CO2 + 3-Oxohexanoyl-[acp] + ACP | cytosol | 2.3.1.179, 2.3.1.180, 2.3.1.41 | (1590_._551_._peg_._1361 or 1590_._551_._peg_._490) and 1590_._551_._peg_._1365 | -
rxn05349_c: acetyl-CoA:[acyl-carrier-protein] S-acetyltransferase | Acetyl-CoA + ACP <-> CoA + Acetyl-ACP | cytosol | 2.3.1.179, 2.3.1.180, 2.3.1.38 | (1590_._551_._peg_._1361 or 1590_._551_._peg_._490) and 1590_._551_._peg_._1365 | -
rxn05347_c: Acyl-[acyl-carrier-protein]:malonyl-[acyl-carrier-protein] C-acyltransferase (decarboxylating) | Malonyl-acyl-carrierprotein- + Acetyl-ACP -> CO2 + Acetoacetyl-ACP + ACP | cytosol | 2.3.1.179, 2.3.1.180, 2.3.1.41 | (1590_._551_._peg_._1361 or 1590_._551_._peg_._490) and 1590_._551_._peg_._1365 | -
rxn05350_c: hexanoyl-[acyl-carrier protein]:malonyl-[acyl-carrier-protein] C-acyltransferase (decarboxylating) | H+ + Hexanoyl-ACP + Malonyl-acyl-carrierprotein- -> CO2 + 3-oxooctanoyl-acp + ACP | cytosol | 2.3.1.179, 2.3.1.180, 2.3.1.41 | (1590_._551_._peg_._1361 or 1590_._551_._peg_._490) and 1590_._551_._peg_._1365 | -
rxn05348_c: Decanoyl-[acyl-carrier protein]:malonyl-[acyl-carrier-protein] C-acyltransferase (decarboxylating) | Decanoyl-ACP + Malonyl-acyl-carrierprotein- -> CO2 + 3-oxododecanoyl-acp + ACP | cytosol | 2.3.1.179, 2.3.1.180, 2.3.1.41 | (1590_._551_._peg_._1361 or 1590_._551_._peg_._490) and 1590_._551_._peg_._1365 | -
rxn05344_c: Tetradecanoyl-[acyl-carrier protein]:malonyl-[acyl-carrier-protein] C-acyltransferase (decarboxylating) | Myristoyl-ACP + Malonyl-acyl-carrierprotein- -> CO2 + 3-oxohexadecanoyl-acp + ACP | cytosol | 2.3.1.179, 2.3.1.180, 2.3.1.41 | (1590_._551_._peg_._1361 or 1590_._551_._peg_._490) and 1590_._551_._peg_._1365 | -
rxn05343_c: Octanoyl-[acyl-carrier protein]:malonyl-[acyl-carrier-protein] C-acyltransferase (decarboxylating) | Octanoyl-ACP + Malonyl-acyl-carrierprotein- -> CO2 + 3-oxodecanoyl-acp + ACP | cytosol | 2.3.1.179, 2.3.1.180, 2.3.1.41 | (1590_._551_._peg_._1361 or 1590_._551_._peg_._490) and 1590_._551_._peg_._1365 | -
rxn05327_c: Decanoyl-[acyl-carrier protein]:malonyl-CoA C-acyltransferase(decarboxylating, oxoacyl- and enoyl-reducing) | NADH + 2 H+ + (2E)-Decenoyl-[acp] -> NAD + Decanoyl-ACP | cytosol | 1.3.1.9, 2.3.1.86 | 1590_._551_._peg_._1371 | -
rxn05322_c: Butyryl-[acyl-carrier protein]:malonyl-CoA C-acyltransferase(decarboxylating, oxoacyl- and enoyl-reducing) | NADH + 2 H+ + But-2-enoyl-[acyl-carrier protein] -> NAD + Butyryl-ACP | cytosol | 1.3.1.9, 2.3.1.86 | 1590_._551_._peg_._1371 | -
rxn07579_c: rxn07579 | NADH + H+ + (2E)-Octadecenoyl-[acp] <-> NAD + Stearoyl-[acyl-carrier protein] | cytosol | 1.3.1.-, 1.3.1.9 | 1590_._551_._peg_._1371 | -
rxn05325_c: Octanoyl-[acyl-carrier protein]:malonyl-CoA C-acyltransferase(decarboxylating, oxoacyl- and enoyl-reducing) | NADH + H+ + (2E)-Octenoyl-[acp] -> NAD + Octanoyl-ACP | cytosol | 1.3.1.9, 2.3.1.86 | 1590_._551_._peg_._1371 | -
rxn05328_c: Hexadecanoyl-[acyl-carrier protein]:malonyl-CoA C-acyltransferase(decarboxylating, oxoacyl- and enoyl-reducing) | NADH + H+ + (2E)-Hexadecenoyl-[acp] -> NAD + hexadecanoyl-acp | cytosol | 1.3.1.9, 2.3.1.86 | 1590_._551_._peg_._1371 | -
rxn05323_c: Tetradecanoyl-[acyl-carrier protein]:malonyl-CoA C-acyltransferase(decarboxylating, oxoacyl- and enoyl-reducing) | NADH + 2 H+ + (2E)-Tetradecenoyl-[acp] -> NAD + Myristoyl-ACP | cytosol | 1.3.1.9, 2.3.1.86 | 1590_._551_._peg_._1371 | -
rxn05326_c: Hexanoyl-[acyl-carrier protein]:malonyl-CoA C-acyltransferase(decarboxylating, oxoacyl- and enoyl-reducing) | NADH + H+ + (2E)-Hexenoyl-[acp] -> NAD + Hexanoyl-ACP | cytosol | 1.3.1.9, 2.3.1.86 | 1590_._551_._peg_._1371 | -